ubiquinol-8 biosynthesis (prokaryotic) in an organism or community that the file does not name
Subsystem of bin_027 (David-Lee86/min-com-choc), a genome-scale metabolic model of an organism or community that the file does not name. It holds 8 reactions and 7 genes.

1. Hydroxybenzoate octaprenyltransferase
   all-trans-octaprenyl diphosphate + 4-Hydroxybenzoate -> 4-hydroxy-3-octaprenylbenzoate + diphosphate  (cytosol)

2. Octaprenyl-hydroxybenzoate decarboxylase
   H+ + 4-hydroxy-3-octaprenylbenzoate -> 2-octaprenylphenol + CO2  (cytosol)

3. 2-octaprenylphenol hydroxylase
   2-octaprenylphenol + dioxygen + NADPH + H+ -> 3-(all-trans-octaprenyl)benzene-1,2-diol + H2O + NADP+  (cytosol)
   Genes: bin_027_contig44_67015_68223_+

4. 2-octaprenyl-6-hydroxyphenyl methylase
   S-adenosyl-L-methionine + 3-(all-trans-octaprenyl)benzene-1,2-diol -> H+ + 2-methoxy-6-(all-trans-octaprenyl)phenol + S-adenosyl-L-homocysteine  (cytosol)
   Genes: (bin_027_contig18_20037_20762_+) or (bin_027_contig20_261143_261922_-)

5. 2-octaprenyl-6-methoxyphenol hydroxylase
   2-methoxy-6-(all-trans-octaprenyl)phenol + dioxygen + NADPH + H+ -> 2-methoxy-6-all trans-octaprenyl-1,4-benzoquinol + H2O + NADP+  (cytosol)
   Genes: (bin_027_contig44_66739_67002_+) or (bin_027_contig44_65821_66141_+) or (bin_027_contig44_66150_66722_+)

6. 2-Octaprenyl-6-methoxy-benzoquinol methylase
   S-adenosyl-L-methionine + 2-methoxy-6-all trans-octaprenyl-1,4-benzoquinol -> H+ + S-adenosyl-L-homocysteine + 6-methoxy-3-methyl-2-all-trans-octaprenyl-1,4-benzoquinol  (cytosol)

7. 3-demethoxyubiquinol 3-hydroxylase
   6-methoxy-3-methyl-2-all-trans-octaprenyl-1,4-benzoquinol + dioxygen + a reduced two electron carrier -> 3-demethylubiquinol-8 + H2O + an oxidized electron carrier  (cytosol)
   Genes: bin_027_contig26_96753_97904_+

8. 3-Dimethylubiquinonol 3-methyltransferase
   S-adenosyl-L-methionine + 3-demethylubiquinol-8 -> H+ + ubiquinol-8 + S-adenosyl-L-homocysteine  (cytosol)
   Genes: (bin_027_contig18_20037_20762_+) or (bin_027_contig20_261143_261922_-)

Genes: bin_027_contig44_66739_67002_+, bin_027_contig44_65821_66141_+, bin_027_contig44_66150_66722_+, bin_027_contig44_67015_68223_+, bin_027_contig26_96753_97904_+, bin_027_contig18_20037_20762_+, bin_027_contig20_261143_261922_-